GCA_003086375-draft (mjrimon/Sulfolobus-panGEM): incomplete reductive TCA cycle
Organism: an organism or community that the file does not name
9 reactions and 4 genes.

reaction | equation | compartment | EC | gene rule | PMID
rxn00799_c0: (S)-malate hydro-lyase (fumarate-forming) | L-Malate <-> H2O + Fumarate | cytosol | 4.2.1.2 | PVU70600.1 | -
rxn08527_c0: fumarate reductase | Fumarate + Menaquinol 8 -> Succinate + Menaquinone 8 | cytosol | 1.3.5.1 | PVU70843.1 | -
rxn00285_c0: Succinate:CoA ligase (ADP-forming) | ATP + CoA + Succinate <-> ADP + Phosphate + Succinyl-CoA | cytosol | 6.2.1.5 | PVU70777.1 and PVU70778.1 | -
rxn09272_c0: fumarate reductase complex (i.e. FRD, involved in anaerobic respiration, repressed in aerobic respiration) | Succinate + Ubiquinone-8 -> Fumarate + Ubiquinol-8 | cytosol | 1.3.5.1 | PVU70843.1 | -
rxn08528_c0: fumarate reductase | Fumarate + 2-Demethylmenaquinol 8 -> Succinate + 2-Demethylmenaquinone 8 | cytosol | 1.3.5.1 | PVU70843.1 | -
rxn09417_c0: Succinic dehydrogenase | Succinate + Ubiquinone-6 -> Fumarate + Ubiquinol-6 | cytosol | 1.3.5.1 | PVU70843.1 | -
rxn13706_c0: succinate dehydrogenase (menaquinol 7:0 proton) | Fumarate [cytosol] + mql7 [extracellular space] <-> Succinate [cytosol] + Menaquinone 7 [extracellular space] | several | 1.3.5.1 | PVU70843.1 | -
rxn13707_c0: succinate dehydrogenase (methylmenaquinol 7: 0proton) | Fumarate [cytosol] + methymenaquinol 7 [extracellular space] -> Succinate [cytosol] + methylmenaquinone 7 [extracellular space] | several | 1.3.5.1 | PVU70843.1 | -
rxn01731_c0: Itaconate:CoA ligase (ADP-forming) | H+ + ATP + CoA + Itaconate <-> ADP + Phosphate + Itaconyl-CoA | cytosol | 6.2.1.5 | PVU70777.1 and PVU70778.1 | -

Genes: PVU70777.1, PVU70778.1, PVU70600.1, PVU70843.1